AGORA2 Escherichia coli E482: Alanine and aspartate metabolism
Organism: Escherichia coli E482
12 reactions and 16 genes.

1. Alanine Racemase, EC 5.1.1.1
   L-alanine <-> D-alanine  (cytosol)
   Genes: 550687.3.987.peg or 550687.3.3302.peg

2. D-alanine--D-alanine ligase (EC 6.3.2.4)
   2 D-alanine + ATP -> ADP + D-Alanyl-D-alanine + H+ + phosphate  (cytosol)

3. D-Amino acid dehydrogenase, EC 1.4.99.1
   D-alanine + FAD + H2O -> FADH2 + Ammonium + Pyruvate  (cytosol)
   Genes: ERDG_RS17185 or WP_001266908.1

4. N-Acetyl-L-Aspartate Amidohydrolase, EC 3.5.1.15
   N-acetyl-L-aspartate(2-) + H2O -> Acetate + L-aspartate  (cytosol)
   Genes: ERDG_RS07870

5. Argininosuccinate Synthase, EC 6.3.4.5
   L-aspartate + ATP + L-citrulline -> AMP + N(omega)-(L-Arginino)succinate + H+ + Diphosphate  (cytosol)
   Genes: 550687.3.1549_23.peg

6. Argininosuccinate Lyase, EC 4.3.2.1
   N(omega)-(L-Arginino)succinate <-> L-arginine + Fumarate  (cytosol)
   Genes: 550687.3.4597_26.peg or 550687.3.947_25.peg

7. Asparagine Synthase (Glutamine-Hydrolysing), EC 6.3.5.4
   L-aspartate + ATP + L-glutamine + H2O -> AMP + L-asparagine + L-glutamate + H+ + Diphosphate  (cytosol)
   Genes: 550687.3.427_11.peg

8. L Aspartate ammonia ligase ADP forming
   L-aspartate + ATP + Ammonium <-> ADP + L-asparagine + H+ + phosphate  (cytosol)
   Genes: ERDG_RS13745

9. L-Asparagine Amidohydrolase / Cyanoamino Acid Metabolism / Nitrogen Metabolism Ec:3.5.1.1 Ec:3.5.1.38
   L-asparagine + H2O -> L-aspartate + Ammonium  (cytosol)
   Genes: 550687.3.1791_15.peg or 550687.3.3038_16.peg

10. asparagine synthetase, EC 6.3.1.1
   L-aspartate + ATP + Ammonium -> AMP + L-asparagine + H+ + Diphosphate  (cytosol)
   Genes: 550687.3.4354.peg

11. L-aspartase, EC 4.3.1.1
   L-aspartate -> Fumarate + Ammonium  (cytosol)
   Genes: WP_000069437.1 or ERDG_RS06310

12. Aspartate Transaminase, EC 2.6.1.1
   2-Oxoglutarate + L-aspartate <-> L-glutamate + Oxaloacetate  (cytosol)
   Genes: 550687.3.734.peg